One subsystem of Path2Models BMID000000140279, a genome-scale metabolic model of Mycobacterium bovis BCG str. Mexico: 10 reactions and 13 genes.
The model assigns no subsystems; reactions are grouped by the KEGG pathway of their KEGG reaction, so a group may be only a fragment of its pathway. Arrows are two-way because the pipeline did not curate directions.

1. D-glyceraldehyde-3-phosphate aldose-ketose-isomerase, EC 5.3.1.1
   glycerone phosphate ⇌ D-glyceraldehyde 3-phosphate  (intracellular)
   Genes: BCGMEX_1471 or MetaCyc_GJXR_1493_MONOMER

2. 1D-myo-inositol-3-phosphate lyase (isomerizing), EC 5.5.1.4
   beta-D-glucose 6-phosphate(2-) ⇌ 1D-myo-inositol 3-phosphate(2-)  (intracellular)
   Genes: BCGMEX_0047c or MetaCyc_GJXR_50_MONOMER

3. 1D-myo-Inositol 3-phosphate phosphohydrolase, EC 3.1.3.25
   H2O + 1D-myo-inositol 3-phosphate(2-) ⇌ myo-inositol + phosphate  (intracellular)
   Genes: BCGMEX_1614 or BCGMEX_2707c or MetaCyc_GJXR_1636_MONOMER or MetaCyc_GJXR_2745_MONOMER

4. 1D-myo-Inositol 4-phosphate phosphohydrolase, EC 3.1.3.25
   H2O + 1D-myo-inositol 4-phosphate(2-) ⇌ myo-inositol + phosphate  (intracellular)
   Genes: BCGMEX_1614 or BCGMEX_2707c

5. 1D-myo-Inositol 1-phosphate phosphohydrolase, EC 3.1.3.25
   H2O + 1D-myo-inositol 1-phosphate(2-) ⇌ myo-inositol + phosphate  (intracellular)
   Genes: BCGMEX_1614 or BCGMEX_2707c or MetaCyc_GJXR_1636_MONOMER

6. CDP-diacylglycerol:myo-inositol 3-phosphatidyltransferase, EC 2.7.8.11
   H(+) + CMP + a 1-phosphatidyl-1D-myo-inositol ⇌ myo-inositol + a CDP-diacylglycerol  (intracellular)
   Genes: MetaCyc_GJXR_2664_MONOMER

7. 1-Phosphatidyl-D-myo-inositol inositolphosphohydrolase, EC 3.1.4.3, 4.6.1.13
   H2O + a 1-phosphatidyl-1D-myo-inositol ⇌ 1,2-diacyl-sn-glycerol + 1D-myo-inositol 1-phosphate(2-)  (intracellular)
   Genes: BCGMEX_1766c

8. 1-Phosphatidyl-1D-myo-inositol-4,5-bisphosphate inositoltrisphosphohydrolase, EC 3.1.4.11
   H2O + 1-phosphatidyl-1D-myo-inositol 3,4-bisphosphate ⇌ H(+) + 1D-myo-inositol 1,4,5-trisphosphate + 1,2-diacyl-sn-glycerol  (intracellular)
   Genes: MetaCyc_GJXR_1790_MONOMER

9. 3-Oxopropanoate:NAD+ oxidoreductase (decarboxylating, CoA-acetylating), EC 1.2.1.-, 1.2.1.18, 1.2.1.27
   CoA + 3-oxopropanoate + NAD(+) ⇌ NADH(2-) + CO(2) + acetyl-CoA(4-)  (intracellular)
   Genes: BCGMEX_0775c or MetaCyc_GJXR_783_MONOMER

10. 3-Oxopropanoate:NADP+ oxidoreductase (decarboxylating, CoA-acetylating), EC 1.2.1.-, 1.2.1.18
   CO(2) + acetyl-CoA(4-) + NADPH ⇌ CoA + 3-oxopropanoate + NADP(+)  (intracellular)
   Genes: BCGMEX_0775c

Genes: BCGMEX_1471, MetaCyc_GJXR_1493_MONOMER, BCGMEX_0775c, MetaCyc_GJXR_783_MONOMER, BCGMEX_1614, BCGMEX_2707c, MetaCyc_GJXR_1636_MONOMER, MetaCyc_GJXR_2745_MONOMER, BCGMEX_0047c, MetaCyc_GJXR_50_MONOMER, BCGMEX_1766c, MetaCyc_GJXR_2664_MONOMER, MetaCyc_GJXR_1790_MONOMER

Subsystem: Inositol phosphate metabolism